Cardiolipin Biosynthesis CL(i-12:0/i-15:0/a-15:0/a-17:0)[rac] (PW597556)

Organism: Bos taurus
Category: Metabolic
Propagated by homology from PW412511

Description:
Cardiolipin (CL) is an important component of the inner mitochondrial membrane where it constitutes about 20% of the total lipid composition. It is essential for the optimal function of numerous enzymes that are involved in mitochondrial energy metabolism (Wikipedia). Cardiolipin biosynthesis occurs mainly in the mitochondria, but there also exists an alternative synthesis route for CDP-diacylglycerol that takes place in the endoplasmic reticulum. This second route may supplement this pathway. All membrane-localized enzymes are coloured dark green in the image. First, dihydroxyacetone phosphate (or glycerone phosphate) from glycolysis is used by the cytosolic enzyme glycerol-3-phosphate dehydrogenase [NAD(+)] to synthesize sn-glycerol 3-phosphate. Second, the mitochondrial outer membrane enzyme glycerol-3-phosphate acyltransferase esterifies an acyl-group to the sn-1 position of sn-glycerol 3-phosphate to form 1-acyl-sn-glycerol 3-phosphate (lysophosphatidic acid or LPA). Third, the enzyme 1-acyl-sn-glycerol-3-phosphate acyltransferase converts LPA into phosphatidic acid (PA or 1,2-diacyl-sn-glycerol 3-phosphate) by esterifying an acyl-group to the sn-2 position of the glycerol backbone. PA is then transferred to the inner mitochondrial membrane to continue cardiolipin synthesis. Fourth, magnesium-dependent phosphatidate cytidylyltransferase catalyzes the conversion of PA into CDP-diacylglycerol. Fifth, CDP-diacylglycerol--glycerol-3-phosphate 3-phosphatidyltransferase synthesizes phosphatidylglycerophosphate (PGP). Sixth, phosphatidylglycerophosphatase and protein-tyrosine phosphatase dephosphorylates PGP to form phosphatidylglycerol (PG). Last, cardiolipin synthase catalyzes the synthesis of cardiolipin by transferring a phosphatidyl group from a second CDP-diacylglycerol to PG. It requires a divalent metal cation cofactor.

Proteins:
Glycerol-3-phosphate dehydrogenase [NAD(+)], cytoplasmic (GPD1, Q5EA88); Glycerol-3-phosphate dehydrogenase [NAD(+)], cytoplasmic (GPD1, Q2HJE6); Phosphatidate cytidylyltransferase 2 (CDS2, A0JNC1); CDP-diacylglycerol--glycerol-3-phosphate 3-phosphatidyltransferase, mitochondrial (PGS1, Q2KJ28); Glycerol-3-phosphate acyltransferase; 1-Acyl-sn-glycerol-3-phosphate acyltransferase epsilon; Phosphatidylglycerophosphatase and protein-tyrosine phosphatase 1; Cardiolipin synthase

Genes in the diagram:
GPAM, AGPAT4, PTPMT1, CRLS1

Metabolites:
CDP-DG(a-15:0/a-17:0); CDP-DG(i-12:0/i-15:0); Coenzyme A; Cytidine monophosphate; Cytidine triphosphate; Dihydroxyacetone phosphate; Glycerol 3-phosphate; Hydrogen Ion; Isododecanoyl-CoA; Isopentadecanoyl-CoA; LysoPA(i-12:0/0:0); NAD; NADH; PA(i-12:0/i-15:0); PG(16:0/16:0); PGP(i-12:0/i-15:0); Phosphate; Pyrophosphate; Water

Reactions among these elements:
1. Dihydroxyacetone phosphate + NADH => Glycerol 3-phosphate + NAD; catalysed by Glycerol-3-phosphate dehydrogenase [NAD(+)], cytoplasmic (GPD1)
2. Isododecanoyl-CoA + Glycerol 3-phosphate => Coenzyme A + LysoPA(i-12:0/0:0); catalysed by Glycerol-3-phosphate acyltransferase
3. LysoPA(i-12:0/0:0) + Isopentadecanoyl-CoA => PA(i-12:0/i-15:0) + Coenzyme A; catalysed by 1-Acyl-sn-glycerol-3-phosphate acyltransferase epsilon
4. Cytidine triphosphate + PA(i-12:0/i-15:0) => Pyrophosphate + CDP-DG(i-12:0/i-15:0); catalysed by Phosphatidate cytidylyltransferase 2
5. CDP-DG(i-12:0/i-15:0) + Glycerol 3-phosphate => PGP(i-12:0/i-15:0) + Cytidine monophosphate; catalysed by CDP-diacylglycerol--glycerol-3-phosphate 3-phosphatidyltransferase, mitochondrial